Sphingolipid metabolism in Erwinia amylovora CFBP1430
Subsystem of Erwinia_amylovora_CFBP1430_SEED_model (roschlec/phdproject), a genome-scale metabolic model of Erwinia amylovora CFBP1430. It holds 3 reactions and 4 genes.
The model file names no subsystems; reactions are grouped by the subsystem or pathway that their identifiers have in BiGG, VMH, KEGG or MetaCyc, so a group may be only a fragment of its pathway.

- H2O + LacCer <-> Galactose + Glucocerebroside in the cytosol_0. beta-D-Galactosyl-1,4-beta-D-glucosylceramide galactohydrolase (EC 3.2.1.23), encoded by fig|665029.12.peg.908 or fig|665029.12.peg.4662.
- H2O + LacCer <-> beta D-Galactose + Glucocerebroside in the cytosol_0. beta-D-Galactosyl-1,4-beta-D-glucosylceramide galactohydrolase (EC 3.2.1.23), encoded by fig|665029.12.peg.908 or fig|665029.12.peg.4662.
- H2O + Sphingomyelin <-> H+ + Ceramide + Phosphocholine in the cytosol_0. Sphingomyelin cholinephosphohydrolase (EC 3.1.4.12), encoded by fig|665029.12.peg.6871 or fig|665029.12.peg.3117.